One subsystem of SRR9206431.asm1 (Gibbons-Lab/2021_microbiome_course_data), a genome-scale metabolic model of an organism or community that the file does not name: 7 reactions and 4 genes.
The model file names no subsystems; reactions are grouped by the subsystem or pathway that their identifiers have in BiGG, VMH, KEGG or MetaCyc, so a group may be only a fragment of its pathway.

1. 3-Methyl-2-oxopentanoate:lipoamide oxidoreductase(decarboxylating and acceptor-2-methylpropanoylating), EC 1.2.4.4
   (S)-3-Methyl-2-oxopentanoate + H+ + Lipoamide -> S-(2-Methylbutanoyl)-dihydrolipoamide + CO2  (cytosol)
   Genes: k141_66_87

2. S-2-methylbutanoyl-CoA enzyme N6-dihydrolipoyllysine
   S-(2-Methylbutanoyl)-dihydrolipoamide + CoA <-> 2-Methylbutanoyl-CoA + Dihydrolipoamide  (cytosol)
   Genes: k141_66_86

3. 2-methylpropanoyl-CoA enzyme N6-dihydrolipoyllysine
   Dihydrolipoamide + Isobutyryl-CoA <-> S-(2-Methylpropanoyl)-dihydrolipoamide + CoA + H+  (cytosol)
   Genes: k141_66_86

4. Alkaline phosphatase
   Dihydroxyacetone phosphate + H2O -> Dihydroxyacetone + Phosphate  (cytosol)
   Genes: k141_64_50

5. BKDA2
   3-Methyl-2-oxobutanoate + Lipoamide -> S-(2-Methylpropanoyl)-dihydrolipoamide + CO2  (cytosol)
   Genes: k141_66_87

6. Glycerate kinase
   ATP + (R)-Glycerate -> 3-Phospho-D-glycerate + ADP + H+  (cytosol)

7. NAD diphosphatase, peroxisomal
   H2O + NAD+ <-> AMP + NMN + 2 H+  (cytosol)
   Genes: k141_46_2

Subsystem: Lipid Metabolism